One subsystem of Model Exported from COBRA Toolbox (emilpaulitz/PCM), a genome-scale metabolic model of an organism or community that the file does not name: 4 reactions and 2 genes.

1. beta-carotene,reduced ferredoxin [iron-sulfur] cluster:oxygen 3-oxidoreductase, EC 1.14.15.24
   O2, oxygen + 2 H+, proton + 2 Reduced ferredoxin + beta-Carotene + 23.7574 prot_G01194 -> H2O, water + 2 Oxidized ferredoxin + beta-Cryptoxanthin  (chloroplast)
   Genes: ATTul_0_4G33090

2. beta-cryptoxanthin,reduced ferredoxin [iron-sulfur] cluster:oxygen 3-oxidoreductase, EC 1.14.15.24
   O2, oxygen + 2 H+, proton + 2 Reduced ferredoxin + beta-Cryptoxanthin + 19.6102 prot_G01194 -> H2O, water + 2 Oxidized ferredoxin + Zeaxanthin  (chloroplast)
   Genes: ATTul_0_4G33090

3. beta-cryptoxanthin,reduced ferredoxin [iron-sulfur] cluster:oxygen 3-oxidoreductase, EC 1.14.15.24
   O2, oxygen + 2 H+, proton + 2 Reduced ferredoxin + beta-Cryptoxanthin + 0.634635 prot_G01337 -> H2O, water + 2 Oxidized ferredoxin + Zeaxanthin  (chloroplast)
   Genes: ATTul_0_5G51110

4. beta-carotene,reduced ferredoxin [iron-sulfur] cluster:oxygen 3-oxidoreductase, EC 1.14.15.24
   O2, oxygen + 2 H+, proton + 2 Reduced ferredoxin + beta-Carotene + 0.981764 prot_G01337 -> H2O, water + 2 Oxidized ferredoxin + beta-Cryptoxanthin  (chloroplast)
   Genes: ATTul_0_5G51110

Subsystem: MetaCyc:zeaxanthin biosynthesis